One subsystem of Roseibium_suaedae (AuReMe/HoloInteract), a genome-scale metabolic model of Roseibium suaedae: 3 reactions and 2 genes.

1. nucleoside-diphosphate kinase
   ATP + GDP => ADP + GTP  (cytosol)
   Genes: BUA94_RS15665

2. bifunctional (p)ppGpp synthetase/guanosine-3',5'-bis(diphosphate) 3'-pyrophosphohydrolase
   ATP + GTP => pppGpp + AMP + H+  (cytosol)
   Genes: BUA94_RS06340

3. bifunctional (p)ppGpp synthetase/guanosine-3',5'-bis(diphosphate) 3'-pyrophosphohydrolase
   ppGpp + H2O => diphosphate + GDP  (cytosol)
   Genes: BUA94_RS06340

Subsystem: ppGpp biosynthesis